Lipopolysaccharide biosynthesis in an organism or community that the file does not name
Subsystem of bin19.mdl (vicru93/Community-scale-metabolic-modelling-in-AD), a genome-scale metabolic model of an organism or community that the file does not name. It holds 17 reactions and 28 genes.
The model file names no subsystems; reactions are grouped by the subsystem or pathway that their identifiers have in BiGG, VMH, KEGG or MetaCyc, so a group may be only a fragment of its pathway.

1. phosphoenolpyruvate:D-arabinose-5-phosphate C-(1-carboxyvinyl)transferase (phosphate-hydrolysing, 2-carboxy-2-oxoethyl-forming) (rxn02331_c0), EC 2.5.1.55, 4.1.2.16
   H2O + Phosphoenolpyruvate + D-Arabinose5-phosphate → Phosphate + 3-Deoxy-D-manno-octulosonate8-phosphate  (cytosol)
   Genes: bin19.fa_assembly.RAST.CDS.1429_mRNA and bin19.fa_assembly.RAST.CDS.1429
   Rhea 14056, 14054; KEGG R03254; MetaNetX MNXR100934

2. 3-Deoxy-D-manno-octulosonate-8-phosphate 8-phosphohydrolase (rxn02404_c0), EC 3.1.3.45
   H2O + 3-Deoxy-D-manno-octulosonate8-phosphate → Phosphate + KDO  (cytosol)
   Rhea 11503, 11501; KEGG R03350; MetaNetX MNXR108110, MNXR100933

3. CTP:3-deoxy-D-manno-octulosonate cytidylyltransferase (rxn02405_c0), EC 2.7.7.38
   CTP + KDO → PPi + H+ + CMP-KDO  (cytosol)
   Genes: bin19.fa_assembly.RAST.CDS.480_mRNA and bin19.fa_assembly.RAST.CDS.480
   Rhea 23449, 23451; KEGG R03351; MetaNetX MNXR108111

4. CMP-3-deoxy-D-manno-oct-2-ulosonate:(KDO)-lipid IVA 3-deoxy-D-manno-oct-2-ulosonate transferase (rxn03439_c0), EC 2.4.99.13
   CMP-KDO + KDO-lipid IV(A) ⇌ CMP + H+ + kdo2-lipid iva  (cytosol)
   Genes: bin19.fa_assembly.RAST.CDS.291
   Rhea 28063, 28065; KEGG R05074, R06285; MetaNetX MNXR101684

5. Endotoxin Synthesis (lauroyl transferase) (rxn06865_c0), EC 2.3.1.-, 2.3.1.241
   kdo2-lipid iva + Dodecanoyl-ACP → Lauroyl-KDO2-lipid IV(A) + ACP  (cytosol)
   Genes: bin19.fa_assembly.RAST.CDS.782 and bin19.fa_assembly.RAST.CDS.782_mRNA
   Rhea 28443, 28445; KEGG R05146; MetaNetX MNXR116017, MNXR109353

6. CMP-3-deoxy-D-manno-oct-2-ulosonate:lipid IVA 3-deoxy-D-manno-oct-2-ulosonate transferase (rxn03182_c0), EC 2.4.99.12
   CMP-KDO + Lipid IV(A) ⇌ CMP + H+ + KDO-lipid IV(A)  (cytosol)
   Genes: bin19.fa_assembly.RAST.CDS.291
   Rhea 28067, 28069; KEGG R04658; MetaNetX MNXR101683

7. D-glycero-beta-D-manno-heptose 1,7-bisphosphate 7-phosphohydrolase (rxn03919_c0), EC 3.1.3.82
   H2O + D-Glycero-D-manno-heptose1-7-bisphosphate → Phosphate + D-Glycero-D-manno-heptose1-phosphate  (cytosol)
   Genes: bin19.fa_assembly.RAST.CDS.1116_mRNA and bin19.fa_assembly.RAST.CDS.1116
   Rhea 28519, 28521; KEGG R05647; MetaNetX MNXR142081, MNXR109733

8. D-glycero-beta-D-manno-heptose-7-phosphate aldose-ketose-isomerase (rxn03917_c0), EC 5.3.1.28
   Sedoheptulose7-phosphate ⇌ D-Glycero-D-manno-heptose7-phosphate  (cytosol)
   Genes: bin19.fa_assembly.RAST.CDS.1118_mRNA and bin19.fa_assembly.RAST.CDS.1118
   Rhea 27492; KEGG R09768, R05645; MetaNetX MNXR104235, MNXR139387

9. (R)-3-Hydroxytetradecanoly-[acyl-carrier-protein]:UDP-N-acetyl-glucosamine 3-O-(3-hydroxytetradecanoyl)transferase (rxn06729_c0), EC 2.3.1.129
   UDP-N-acetylglucosamine + H+ + HMA → UDP-3-O-(beta-hydroxymyristoyl)-N-acetylglucosamine + ACP  (cytosol)
   Genes: bin19.fa_assembly.RAST.CDS.172_mRNA and bin19.fa_assembly.RAST.CDS.172 and bin19.fa_assembly.RAST.CDS.37_mRNA and bin19.fa_assembly.RAST.CDS.37
   Rhea 13928, 13926; KEGG R04567; MetaNetX MNXR105028

10. UDP-3-O-[(3R)-3-hydroxymyristoyl]-N-acetylglucosamine amidohydrolase (rxn03146_c0), EC 3.5.1.108
   H2O + UDP-3-O-(beta-hydroxymyristoyl)-N-acetylglucosamine ⇌ Acetate + UDP-3-O-(beta-hydroxymyristoyl)-D-glucosamine  (cytosol)
   Genes: bin19.fa_assembly.RAST.CDS.36 and bin19.fa_assembly.RAST.CDS.1358
   Rhea 25212, 25210; KEGG R04587; MetaNetX MNXR105110, MNXR142041

11. (3R)-3-hydroxymyristoyl-[acyl-carrier protein]:UDP-3-O-[(3R)-3-hydroxymyristoyl]-alpha-D-glucosamine N-acetyltransferase (rxn06723_c0), EC 2.3.1.191
   UDP-3-O-(beta-hydroxymyristoyl)-D-glucosamine + HMA → UDP-2,3-bis(3-hydroxytetradecanoyl)glucosamine + ACP  (cytosol)
   Genes: bin19.fa_assembly.RAST.CDS.1359
   Rhea 17818, 17820; KEGG R04550; MetaNetX MNXR138889, MNXR142219

12. UDP-2,3-bis(3-hydroxytetradecanoyl)glucosamine:2,3-bis-(3-hydroxytetradecanoyl)-alpha-D-glucosaminyl-1-phosphate 2,3-bis(3-hydroxytetradecanoyl)-glucosaminyltransferase (rxn03159_c0), EC 2.4.1.182
   UDP-2,3-bis(3-hydroxytetradecanoyl)glucosamine + Lipid X ⇌ UDP + Lipid A disaccharide  (cytosol)
   Genes: bin19.fa_assembly.RAST.CDS.1166 and bin19.fa_assembly.RAST.CDS.1166_mRNA
   Rhea 22669, 22671; KEGG R04606; MetaNetX MNXR101119

13. ATP:2,3,2',3'-tetrakis(3-hydroxytetradecanoyl)-D-glucosaminyl-beta-D-1,6-glucosaminyl-alpha-phosphate 4-O'-phosphotransferase (rxn03181_c0), EC 2.7.1.130
   ATP + Lipid A disaccharide → ADP + H+ + Lipid IV(A)  (cytosol)
   Genes: bin19.fa_assembly.RAST.CDS.426_mRNA and bin19.fa_assembly.RAST.CDS.426
   Rhea 20701, 20703; KEGG R04657; MetaNetX MNXR104762

14. UDP-2,3-bis[(3R)-3-hydroxymyristoyl]-alpha-D-glucosamine 2,3-bis[(3R)-3-hydroxymyristoyl]-beta-D-glucosaminyl 1-phosphate phosphohydrolase (rxn03130_c0), EC 3.6.1.54
   H2O + UDP-2,3-bis(3-hydroxytetradecanoyl)glucosamine → 2 H+ + UMP + Lipid X  (cytosol)
   Genes: bin19.fa_assembly.RAST.CDS.724 and bin19.fa_assembly.RAST.CDS.724_mRNA
   Rhea 25214, 25216; KEGG R04549; MetaNetX MNXR105170

15. GTP:D-glycero-alpha-D-manno-heptose 1-phosphate guanylyltransferase (rxn16614_c0), EC 2.7.7.71
   GTP + 1-O-phosphonato-D-glycero-alpha-D-manno-heptopyranose ⇌ PPi + GDP-D-alpha-D-heptose  (cytosol)
   Genes: bin19.fa_assembly.RAST.CDS.1117_mRNA and bin19.fa_assembly.RAST.CDS.1117
   Rhea 27462, 27464; KEGG R09772; MetaNetX MNXR113176

16. D-glycero-alpha-D-manno-heptose 7-phosphate aldose-ketose-isomerase (rxn16611_c0), EC 5.3.1.28
   Sedoheptulose7-phosphate ⇌ (5R)-5-[(1R)-1-hydroxy-2-(phosphonatooxy)ethyl]-alpha-D-lyxopyranose  (cytosol)
   Genes: bin19.fa_assembly.RAST.CDS.1118_mRNA and bin19.fa_assembly.RAST.CDS.1118
   KEGG R09769; MetaNetX MNXR113173

17. ATP:D-glycero-alpha-D-manno-heptose 7-phosphate 1-phosphotransferase (rxn16612_c0), EC 2.7.1.168
   ATP + (5R)-5-[(1R)-1-hydroxy-2-(phosphonatooxy)ethyl]-alpha-D-lyxopyranose ⇌ ADP + H+ + (5R)-5-[(1R)-1-hydroxy-2-(phosphonatooxy)ethyl]-1-O-phosphonato-alpha-D-lyxopyranose  (cytosol)
   Genes: bin19.fa_assembly.RAST.CDS.1119_mRNA and bin19.fa_assembly.RAST.CDS.1119
   Rhea 27573; KEGG R09770; MetaNetX MNXR113174

Genes: bin19.fa_assembly.RAST.CDS.426_mRNA, bin19.fa_assembly.RAST.CDS.426, bin19.fa_assembly.RAST.CDS.1429_mRNA, bin19.fa_assembly.RAST.CDS.1429, bin19.fa_assembly.RAST.CDS.1116_mRNA, bin19.fa_assembly.RAST.CDS.1116, bin19.fa_assembly.RAST.CDS.1166, bin19.fa_assembly.RAST.CDS.1166_mRNA, bin19.fa_assembly.RAST.CDS.1359, bin19.fa_assembly.RAST.CDS.1118_mRNA, bin19.fa_assembly.RAST.CDS.1118, bin19.fa_assembly.RAST.CDS.36, bin19.fa_assembly.RAST.CDS.1358, bin19.fa_assembly.RAST.CDS.480_mRNA, bin19.fa_assembly.RAST.CDS.480, bin19.fa_assembly.RAST.CDS.782, bin19.fa_assembly.RAST.CDS.782_mRNA, bin19.fa_assembly.RAST.CDS.291, bin19.fa_assembly.RAST.CDS.172_mRNA, bin19.fa_assembly.RAST.CDS.172, bin19.fa_assembly.RAST.CDS.37_mRNA, bin19.fa_assembly.RAST.CDS.37, bin19.fa_assembly.RAST.CDS.724, bin19.fa_assembly.RAST.CDS.724_mRNA, bin19.fa_assembly.RAST.CDS.1117_mRNA, bin19.fa_assembly.RAST.CDS.1117, bin19.fa_assembly.RAST.CDS.1119_mRNA, bin19.fa_assembly.RAST.CDS.1119